One subsystem of UTI89 (AuReMe/MeneVal), a genome-scale metabolic model of an organism or community that the file does not name: 5 reactions and 5 genes.

1. bifunctional AICAR formyltransferase/IMP cyclohydrolase
   IMP + H2O <-> 5-formamido-1-(5-phospho-D-ribosyl)-imidazole-4-carboxamide  (cytosol)
   Genes: UTI89_C3814

2. 5-amino-1-(5-phospho-D-ribosyl)imidazole:carbon-dioxide ligase
   5-amino-1-(5-phospho-β-D-ribosyl)imidazole + ATP + hydrogencarbonate -> 2 H+ + N5-carboxyaminoimidazole ribonucleotide + ADP + phosphate  (cytosol)
   Genes: UTI89_C0550

3. 5-carboxyamino-1-(5-phospho-D-ribosyl)imidazole carboxymutase
   N5-carboxyaminoimidazole ribonucleotide -> 5-amino-1-(5-phospho-D-ribosyl)imidazole-4-carboxylate  (cytosol)
   Genes: UTI89_C0551

4. phosphoribosylaminoimidazole-succinocarboxamide synthetase
   ATP + 5-amino-1-(5-phospho-D-ribosyl)imidazole-4-carboxylate + L-aspartate -> H+ + ADP + phosphate + 5'-phosphoribosyl-4-(N-succinocarboxamide)-5-aminoimidazole  (cytosol)
   Genes: UTI89_C2803

5. adenylosuccinate lyase
   5'-phosphoribosyl-4-(N-succinocarboxamide)-5-aminoimidazole <-> 5-amino-1-(5-phospho-D-ribosyl)imidazole-4-carboxamide + fumarate  (cytosol)
   Genes: UTI89_C1260

Subsystem: inosine-5'-phosphate biosynthesis III